One subsystem of PlantCoreMetabolism v1.3.0 (Toepfer-Lab/cobramod), a genome-scale metabolic model of an organism or community that the file does not name: 5 reactions.

reaction | equation | compartment | EC | gene rule | PMID
PHOSPHOGLUCMUT-RXN:|Phosphoglucomutase| | GLC-1-P ⇌ GLC-6-P | plastid | 5.4.2.2 | - | -
PHOSPHOGLUCMUT-RXN:|Phosphoglucomutase| | GLC-1-P ⇌ GLC-6-P | cytoplasm | 5.4.2.2 | - | -
2.7.7.34-RXN:Glucose-1-phosphate guanylyltransferase | H+ + GLC-1-P + 0.35 aGTP + 0.65 GTP → 0.65 PPi + 0.35 aPPI + GDP-D-GLUCOSE | cytoplasm | 2.7.7.34 | - | -
GLUCOKIN-RXN:Glucokinase | 0.65 ATP + 0.35 aATP + beta-D-Glucose → 0.5 aADP + 0.85 H+ + 0.5 ADP + GLC-6-P | cytoplasm | 2.7.1.2 | - | -
GLUCOKIN-RXN:Glucokinase | 0.9 ATP + beta-D-Glucose + 0.1 aATP → 0.9 H+ + 0.2 aADP + 0.8 ADP + GLC-6-P | plastid | 2.7.1.2 | - | -

Subsystem: GDP-glucosebiosynthesis